One subsystem of NceranaePA08_1199 (maureencarey/paradigm), a genome-scale metabolic model of an organism or community that the file does not name: 5 reactions and 1 gene.
The model file names no subsystems; reactions are grouped by the subsystem or pathway that their identifiers have in BiGG, VMH, KEGG or MetaCyc, so a group may be only a fragment of its pathway.

1. Acyl CoAepisterol acyltransferase  yeast specific
   0.01 Episterol + 0.655 Hexadecenoyl-CoA (n-C16:1CoA) + 0.01 Hexacosanoyl CoA n C260CoA + 0.27 Octadecenoyl-CoA (n-C18:1CoA) + 0.02 Palmitoyl-CoA (n-C16:0CoA) + 0.03 Stearoyl-CoA (n-C18:0CoA) + 0.015 Tetradecanoyl-CoA (n-C14:0CoA) -> CoA + 0.01 Episterol ester yeast specific  (cytoplasm)
   Genes: AAJ76_1600044795-t41_1-p1

2. Acyl CoAzymosterol acyltransferase  yeast specific
   0.655 Hexadecenoyl-CoA (n-C16:1CoA) + 0.01 Hexacosanoyl CoA n C260CoA + 0.27 Octadecenoyl-CoA (n-C18:1CoA) + 0.02 Palmitoyl-CoA (n-C16:0CoA) + 0.03 Stearoyl-CoA (n-C18:0CoA) + 0.015 Tetradecanoyl-CoA (n-C14:0CoA) + 0.01 Zymosterol -> CoA + 0.01 Zymosterol ester yeast specific  (cytoplasm)
   Genes: AAJ76_1600044795-t41_1-p1

3. Acyl CoAergosterol acyltransferase  yeast specific
   0.01 Ergosterol + 0.655 Hexadecenoyl-CoA (n-C16:1CoA) + 0.01 Hexacosanoyl CoA n C260CoA + 0.27 Octadecenoyl-CoA (n-C18:1CoA) + 0.02 Palmitoyl-CoA (n-C16:0CoA) + 0.03 Stearoyl-CoA (n-C18:0CoA) + 0.015 Tetradecanoyl-CoA (n-C14:0CoA) -> CoA + 0.01 Ergosterol ester yeast specific  (cytoplasm)
   Genes: AAJ76_1600044795-t41_1-p1

4. Acyl CoAfecosterol acyltransferase  yeast specific
   0.01 Fecosterol + 0.655 Hexadecenoyl-CoA (n-C16:1CoA) + 0.01 Hexacosanoyl CoA n C260CoA + 0.27 Octadecenoyl-CoA (n-C18:1CoA) + 0.02 Palmitoyl-CoA (n-C16:0CoA) + 0.03 Stearoyl-CoA (n-C18:0CoA) + 0.015 Tetradecanoyl-CoA (n-C14:0CoA) -> CoA + 0.01 Fecosterol ester yeast specific  (cytoplasm)
   Genes: AAJ76_1600044795-t41_1-p1

5. Acyl CoAlanosterol acyltransferase  yeast specific
   0.655 Hexadecenoyl-CoA (n-C16:1CoA) + 0.01 Hexacosanoyl CoA n C260CoA + 0.01 Lanosterol + 0.27 Octadecenoyl-CoA (n-C18:1CoA) + 0.02 Palmitoyl-CoA (n-C16:0CoA) + 0.03 Stearoyl-CoA (n-C18:0CoA) + 0.015 Tetradecanoyl-CoA (n-C14:0CoA) -> CoA + 0.01 Lanosterol ester yeast specific  (cytoplasm)
   Genes: AAJ76_1600044795-t41_1-p1

Subsystem: Sterol Metabolism